Valine, leucine and isoleucine biosynthesis in an organism or community that the file does not name
Subsystem of bin15.mdl (vicru93/Community-scale-metabolic-modelling-in-AD), a genome-scale metabolic model of an organism or community that the file does not name. It holds 14 reactions and 20 genes.
The model file names no subsystems; reactions are grouped by the subsystem or pathway that their identifiers have in BiGG, VMH, KEGG or MetaCyc, so a group may be only a fragment of its pathway.

1. (R)-2,3-Dihydroxy-3-methylpentanoate:NADP+ oxidoreductase (isomerizing) (rxn03435_c0), EC 1.1.1.86
   NADP + 2,3-Dihydroxy-3-methylvalerate ⇌ NADPH + H+ + (R)-3-Hydroxy-3-methyl-2-oxopentanoate  (cytosol)
   Genes: bin15.fa_assembly.RAST.CDS.1989 or (bin15.fa_assembly.RAST.CDS.1989 and bin15.fa_assembly.RAST.CDS.1989_mRNA)

2. (S)-2-Aceto-2-hydroxybutanoate:NADP+ oxidoreductase (isomerizing) (rxn03436_c0), EC 5.4.99.3, 1.1.1.86
   2-Aceto-2-hydroxybutanoate ⇌ (R)-3-Hydroxy-3-methyl-2-oxopentanoate  (cytosol)
   Genes: bin15.fa_assembly.RAST.CDS.1989 or (bin15.fa_assembly.RAST.CDS.1989 and bin15.fa_assembly.RAST.CDS.1989_mRNA)

3. 3-Isopropylmalate hydro-lyase (rxn02811_c0), EC 4.2.1.33
   3-Isopropylmalate ⇌ H2O + 2-Isopropylmaleate  (cytosol)
   Genes: bin15.fa_assembly.RAST.CDS.1986_mRNA and bin15.fa_assembly.RAST.CDS.2139_mRNA and bin15.fa_assembly.RAST.CDS.2139 and bin15.fa_assembly.RAST.CDS.1986

4. 2-Isopropylmalate hydro-lyase (rxn02789_c0), EC 4.2.1.33
   2-Isopropylmalate ⇌ H2O + 2-Isopropylmaleate  (cytosol)
   Genes: (bin15.fa_assembly.RAST.CDS.2139_mRNA and bin15.fa_assembly.RAST.CDS.2139) or (bin15.fa_assembly.RAST.CDS.1986_mRNA and bin15.fa_assembly.RAST.CDS.1986)

5. 3-Isopropylmalate:NAD+ oxidoreductase (rxn03062_c0), EC 1.1.1.85
   NAD + 3-Isopropylmalate ⇌ NADH + H+ + 2-isopropyl-3-oxosuccinate  (cytosol)
   Genes: bin15.fa_assembly.RAST.CDS.2140 and bin15.fa_assembly.RAST.CDS.2140_mRNA

6. 2-Oxo-4-methyl-3-carboxypentanoate decarboxylation (rxn01208_c0)
   H+ + 2-isopropyl-3-oxosuccinate → CO2 + 4MOP  (cytosol)

7. (R)-2,3-Dihydroxy-3-methylpentanoate hydro-lyase (rxn03437_c0), EC 4.2.1.9
   2,3-Dihydroxy-3-methylvalerate → H2O + 3MOP  (cytosol)
   Genes: bin15.fa_assembly.RAST.CDS.2141 and bin15.fa_assembly.RAST.CDS.2141_mRNA

8. (2R,3S)-3-methylmalate:NAD+ oxidoreductase (rxn00735_c0), EC 1.1.1.85
   NADH + CO2 + 2-Oxobutyrate ⇌ NAD + D-erythro-3-Methylmalate  (cytosol)
   Genes: bin15.fa_assembly.RAST.CDS.2140 and bin15.fa_assembly.RAST.CDS.2140_mRNA

9. (R)-2,3-Dihydroxy-3-methylbutanoate:NADP+ oxidoreductase (isomerizing) (rxn03068_c0), EC 1.1.1.86
   NADP + 2,3-Dihydroxy-isovalerate ⇌ NADPH + H+ + 2-Oxo-3-hydroxyisovalerate  (cytosol)
   Genes: bin15.fa_assembly.RAST.CDS.1989 or (bin15.fa_assembly.RAST.CDS.1989 and bin15.fa_assembly.RAST.CDS.1989_mRNA)

10. rxn05109 (rxn05109_c0), EC 2.3.1.182
   H2O + Pyruvate + Acetyl-CoA → CoA + H+ + D-Citramalate  (cytosol)
   Genes: bin15.fa_assembly.RAST.CDS.1987_mRNA and bin15.fa_assembly.RAST.CDS.1987

11. pyruvate:2-oxobutanoate acetaldehydetransferase (decarboxylating) (rxn08043_c0), EC 2.2.1.6
   Pyruvate + H+ + 2-Oxobutyrate → CO2 + 2-Aceto-2-hydroxybutanoate  (cytosol)
   Genes: bin15.fa_assembly.RAST.CDS.11 and bin15.fa_assembly.RAST.CDS.1990 and bin15.fa_assembly.RAST.CDS.1991 and bin15.fa_assembly.RAST.CDS.11_mRNA and bin15.fa_assembly.RAST.CDS.1990_mRNA and bin15.fa_assembly.RAST.CDS.1991_mRNA

12. pyruvate:pyruvate acetaldehydetransferase (decarboxylating) (rxn15021_c0), EC 2.2.1.6, 4.1.3.18
   2 Pyruvate + H+ → CO2 + (2S)-2-hydroxy-2-methyl-3-oxobutanoate  (cytosol)
   Genes: bin15.fa_assembly.RAST.CDS.11 and bin15.fa_assembly.RAST.CDS.1990 and bin15.fa_assembly.RAST.CDS.1991 and bin15.fa_assembly.RAST.CDS.11_mRNA and bin15.fa_assembly.RAST.CDS.1990_mRNA and bin15.fa_assembly.RAST.CDS.1991_mRNA

13. (R)-2,3-Dihydroxy-3-methylbutanoate hydro-lyase (rxn15467_c0), EC 4.2.1.9
   (2R)-2,3-dihydroxy-3-methylbutanoate → H2O + 3-Methyl-2-oxobutanoate  (cytosol)
   Genes: bin15.fa_assembly.RAST.CDS.2141 and bin15.fa_assembly.RAST.CDS.2141_mRNA

14. acetyl-CoA:3-methyl-2-oxobutanoate C-acetyltransferase (thioester-hydrolysing, carboxymethyl-forming) (rxn00902_c0), EC 2.3.3.13, 4.1.3.12
   H2O + Acetyl-CoA + 3-Methyl-2-oxobutanoate → CoA + H+ + 2-Isopropylmalate  (cytosol)
   Genes: bin15.fa_assembly.RAST.CDS.1988 and bin15.fa_assembly.RAST.CDS.1988_mRNA